Glycerophospholipid metabolism in Saccharomyces cerevisiae S288C (part 3 of 3)
Subsystem of Model Exported from COBRA Toolbox (hongzhonglu/yeast_GEM_multi_omics_analysis), a genome-scale metabolic model of Saccharomyces cerevisiae S288C. It holds 332 reactions and 25 genes.

- monolysocardiolipin (2-18:1, 3-16:1, 4-16:1) + phosphatidylcholine (1-16:1, 2-18:1) <=> 1-acylglycerophosphocholine (16:1) + cardiolipin (1-18:1, 2-18:1, 3-16:1, 4-16:1) in the cytoplasm. MLCL (2-18:1, 3-16:1, 4-16:1):PC (1-16:1, 2-18:1) acyltransferase, mitochondrial membrane, encoded by TAZ1 [YPR140W].
- monolysocardiolipin (2-18:1, 3-18:0, 4-16:1) + phosphatidylcholine (1-16:1, 2-18:1) <=> 1-acylglycerophosphocholine (16:1) + cardiolipin (1-18:1, 2-18:1, 3-18:0, 4-16:1) in the cytoplasm. MLCL (2-18:1, 3-18:0, 4-16:1):PC (1-16:1, 2-18:1) acyltransferase, mitochondrial membrane, encoded by TAZ1 [YPR140W].
- monolysocardiolipin (2-18:1, 3-18:1, 4-16:1) + phosphatidylcholine (1-16:1, 2-18:1) <=> 1-acylglycerophosphocholine (16:1) + cardiolipin (1-18:1, 2-18:1, 3-18:1, 4-16:1) in the cytoplasm. MLCL (2-18:1, 3-18:1, 4-16:1):PC (1-16:1, 2-18:1) acyltransferase, mitochondrial membrane, encoded by TAZ1 [YPR140W].
- monolysocardiolipin (2-18:1, 3-16:0, 4-18:1) + phosphatidylcholine (1-16:1, 2-18:1) <=> 1-acylglycerophosphocholine (16:1) + cardiolipin (1-18:1, 2-18:1, 3-16:0, 4-18:1) in the cytoplasm. MLCL (2-18:1, 3-16:0, 4-18:1):PC (1-16:1, 2-18:1) acyltransferase, mitochondrial membrane, encoded by TAZ1 [YPR140W].
- monolysocardiolipin (2-18:1, 3-16:1, 4-18:1) + phosphatidylcholine (1-16:1, 2-18:1) <=> 1-acylglycerophosphocholine (16:1) + cardiolipin (1-18:1, 2-18:1, 3-16:1, 4-18:1) in the cytoplasm. MLCL (2-18:1, 3-16:1, 4-18:1):PC (1-16:1, 2-18:1) acyltransferase, mitochondrial membrane, encoded by TAZ1 [YPR140W].
- monolysocardiolipin (1-16:0, 2-16:1, 4-18:1) + phosphatidylcholine (1-16:1, 2-18:1) <=> 1-acylglycerophosphocholine (16:1) + cardiolipin (1-16:0, 2-16:1, 3-18:1, 4-18:1) in the cytoplasm. MLCL (1-16:0, 2-16:1, 4-18:1):PC (1-16:1, 2-18:1) acyltransferase, mitochondrial membrane, encoded by TAZ1 [YPR140W].
- monolysocardiolipin (1-16:1, 2-16:1, 4-18:1) + phosphatidylcholine (1-16:1, 2-18:1) <=> 1-acylglycerophosphocholine (16:1) + cardiolipin (1-16:1, 2-16:1, 3-18:1, 4-18:1) in the cytoplasm. MLCL (1-16:1, 2-16:1, 4-18:1):PC (1-16:1, 2-18:1) acyltransferase, mitochondrial membrane, encoded by TAZ1 [YPR140W].
- monolysocardiolipin (1-18:0, 2-16:1, 4-18:1) + phosphatidylcholine (1-16:1, 2-18:1) <=> 1-acylglycerophosphocholine (16:1) + cardiolipin (1-18:0, 2-16:1, 3-18:1, 4-18:1) in the cytoplasm. MLCL (1-18:0, 2-16:1, 4-18:1):PC (1-16:1, 2-18:1) acyltransferase, mitochondrial membrane, encoded by TAZ1 [YPR140W].
- monolysocardiolipin (1-18:1, 2-16:1, 4-18:1) + phosphatidylcholine (1-16:1, 2-18:1) <=> 1-acylglycerophosphocholine (16:1) + cardiolipin (1-18:1, 2-16:1, 3-18:1, 4-18:1) in the cytoplasm. MLCL (1-18:1, 2-16:1, 4-18:1):PC (1-16:1, 2-18:1) acyltransferase, mitochondrial membrane, encoded by TAZ1 [YPR140W].
- monolysocardiolipin (1-16:1, 2-18:1, 4-18:1) + phosphatidylcholine (1-16:1, 2-18:1) <=> 1-acylglycerophosphocholine (16:1) + cardiolipin (1-16:1, 2-18:1, 3-18:1, 4-18:1) in the cytoplasm. MLCL (1-16:1, 2-18:1, 4-18:1):PC (1-16:1, 2-18:1) acyltransferase, mitochondrial membrane, encoded by TAZ1 [YPR140W].
- 1-acylglycerophosphocholine (16:1) + palmitoleoyl-CoA(4-) => phosphatidylcholine (1-16:1, 2-16:1) + CoA in the cytoplasm. lysoPC acyltransferase (1-16:1, 2-16:1), mitochondrial membrane, no gene assigned.
- 1-acylglycerophosphocholine (16:1) + oleoyl-CoA => phosphatidylcholine (1-16:1, 2-18:1) + CoA in the cytoplasm. lysoPC acyltransferase (1-16:1, 2-18:1), mitochondrial membrane, no gene assigned.
- monolysocardiolipin (1-16:1, 2-18:1, 4-18:1) + phosphatidylcholine (1-18:1, 2-18:1) <=> 1-acylglycerophosphocholine (18:1) + cardiolipin (1-16:1, 2-18:1, 3-18:1, 4-18:1) in the cytoplasm. MLCL (1-16:1, 2-18:1, 4-18:1):PC (1-18:1, 2-18:1) acyltransferase, mitochondrial membrane, encoded by TAZ1 [YPR140W].
- monolysocardiolipin (1-16:0, 2-18:1, 4-18:1) + phosphatidylcholine (1-18:1, 2-18:1) <=> 1-acylglycerophosphocholine (18:1) + cardiolipin (1-16:0, 2-18:1, 3-18:1, 4-18:1) in the cytoplasm. MLCL (1-16:0, 2-18:1, 4-18:1):PC (1-18:1, 2-18:1) acyltransferase, mitochondrial membrane, encoded by TAZ1 [YPR140W].
- 1-acylglycerophosphocholine (18:1) + palmitoleoyl-CoA(4-) => phosphatidylcholine (1-18:1, 2-16:1) + CoA in the cytoplasm. lysoPC acyltransferase (1-18:1, 2-16:1), mitochondrial membrane, no gene assigned.
- 1-acylglycerophosphocholine (18:1) + oleoyl-CoA => phosphatidylcholine (1-18:1, 2-18:1) + CoA in the cytoplasm. lysoPC acyltransferase (1-18:1, 2-18:1), mitochondrial membrane, no gene assigned.
- H2O + phosphatidylglycerol (1-18:0, 2-16:1) => 2 H+ + glycerol 3-phosphate + diglyceride (1-18:0, 2-16:1) in the cytoplasm. PG phospholipase C (1-18:0, 2-16:1), mitochondrial membrane, encoded by PGC1 [YPL206C]. model.S(1588,1774) curated (PR #222)
- CTP + H+ + phosphatidate (1-18:1, 2-16:1) <=> diphosphate + CDP-diacylglycerol (1-18:1, 2-16:1) in the cytoplasm. CDP-diacylglycerol synthase (1-18:1, 2-16:1), mitochondrial membrane, encoded by CDS1 [YBR029C].
- CTP + H+ + phosphatidate (1-16:0, 2-18:1) <=> diphosphate + CDP-diacylglycerol (1-16:0, 2-18:1) in the cytoplasm. CDP-diacylglycerol synthase (1-16:0, 2-18:1), mitochondrial membrane, encoded by CDS1 [YBR029C].
- CTP + H+ + phosphatidate (1-16:1, 2-18:1) <=> diphosphate + CDP-diacylglycerol (1-16:1, 2-18:1) in the cytoplasm. CDP-diacylglycerol synthase (1-16:1, 2-18:1), mitochondrial membrane, encoded by CDS1 [YBR029C].
- CDP-diacylglycerol (1-16:1, 2-18:1) + phosphatidylglycerol (1-16:0, 2-18:1) => 2 H+ + CMP + cardiolipin (1-16:1, 2-18:1, 3-16:0, 4-18:1) in the cytoplasm. CL synthase (1-16:1, 2-18:1, 3-16:0, 4-18:1), mitochondrial membrane, encoded by CRD1 [YDL142C]. model.S(1588,1274) curated (PR #222)
- phosphatidyl-L-serine (1-16:0, 2-16:1) => CO2 + phosphatidylethanolamine (1-16:0, 2-16:1) in the cytoplasm. PS decarboxylase (1-16:0, 2-16:1), mitochondrial membrane, encoded by PSD1 [YNL169C]. model.S(1588,1156) curated (PR #222)
- phosphatidyl-L-serine (1-16:1, 2-16:1) => CO2 + phosphatidylethanolamine (1-16:1, 2-16:1) in the cytoplasm. PS decarboxylase (1-16:1, 2-16:1), mitochondrial membrane, encoded by PSD1 [YNL169C]. model.S(1588,1157) curated (PR #222)
- phosphatidyl-L-serine (1-18:0, 2-16:1) => CO2 + phosphatidylethanolamine (1-18:0, 2-16:1) in the cytoplasm. PS decarboxylase (1-18:0, 2-16:1), mitochondrial membrane, encoded by PSD1 [YNL169C]. model.S(1588,1158) curated (PR #222)
- phosphatidyl-L-serine (1-18:1, 2-16:1) => CO2 + phosphatidylethanolamine (1-18:1, 2-16:1) in the cytoplasm. PS decarboxylase (1-18:1, 2-16:1), mitochondrial membrane, encoded by PSD1 [YNL169C]. model.S(1588,1159) curated (PR #222)
- phosphatidyl-L-serine (1-16:0, 2-18:1) => CO2 + phosphatidylethanolamine (1-16:0, 2-18:1) in the cytoplasm. PS decarboxylase (1-16:0, 2-18:1), mitochondrial membrane, encoded by PSD1 [YNL169C]. model.S(1588,1160) curated (PR #222)
- phosphatidyl-L-serine (1-16:1, 2-18:1) => CO2 + phosphatidylethanolamine (1-16:1, 2-18:1) in the cytoplasm. PS decarboxylase (1-16:1, 2-18:1), mitochondrial membrane, encoded by PSD1 [YNL169C]. model.S(1588,1161) curated (PR #222)
- phosphatidyl-L-serine (1-18:0, 2-18:1) => CO2 + phosphatidylethanolamine (1-18:0, 2-18:1) in the cytoplasm. PS decarboxylase (1-18:0, 2-18:1), mitochondrial membrane, encoded by PSD1 [YNL169C]. model.S(1588,1162) curated (PR #222)
- phosphatidyl-L-serine (1-18:1, 2-18:1) => CO2 + phosphatidylethanolamine (1-18:1, 2-18:1) in the cytoplasm. PS decarboxylase (1-18:1, 2-18:1), mitochondrial membrane, encoded by PSD1 [YNL169C]. model.S(1588,1163) curated (PR #222)
- H+ + diglyceride (1-16:0, 2-16:1) + CTP => phosphatidate (1-16:0, 2-16:1) + CDP in the cytoplasm. DAG kinase (1-16:0, 2-16:1), ER membrane, encoded by DGK1 [YOR311C]. model.S(1281,1204) curated (PR #222)
- H+ + phosphatidate (1-16:0, 2-16:1) + CTP <=> diphosphate + CDP-diacylglycerol (1-16:0, 2-16:1) in the cytoplasm. CDP-diacylglycerol synthase (1-16:0, 2-16:1), ER membrane, encoded by CDS1 [YBR029C].
- CDP-diacylglycerol (1-16:0, 2-16:1) + L-serine => 2 H+ + CMP + phosphatidyl-L-serine (1-16:0, 2-16:1) in the cytoplasm. PS synthase (1-16:0, 2-16:1), ER membrane, encoded by CHO1 [YER026C]. model.S(1281,1138) curated (PR #222)
- H+ + diglyceride (1-16:1, 2-16:1) + CTP => phosphatidate (1-16:1, 2-16:1) + CDP in the cytoplasm. DAG kinase (1-16:1, 2-16:1), ER membrane, encoded by DGK1 [YOR311C]. model.S(1281,1205) curated (PR #222)
- H+ + phosphatidate (1-16:1, 2-16:1) + CTP <=> diphosphate + CDP-diacylglycerol (1-16:1, 2-16:1) in the cytoplasm. CDP-diacylglycerol synthase (1-16:1, 2-16:1), ER membrane, encoded by CDS1 [YBR029C].
- CDP-diacylglycerol (1-16:1, 2-16:1) + L-serine => 2 H+ + CMP + phosphatidyl-L-serine (1-16:1, 2-16:1) in the cytoplasm. PS synthase (1-16:1, 2-16:1), ER membrane, encoded by CHO1 [YER026C]. model.S(1281,1139) curated (PR #222)
- H+ + diglyceride (1-18:0, 2-16:1) + CTP => phosphatidate (1-18:0, 2-16:1) + CDP in the cytoplasm. DAG kinase (1-18:0, 2-16:1), ER membrane, encoded by DGK1 [YOR311C]. model.S(1281,1206) curated (PR #222)
- H+ + phosphatidate (1-18:0, 2-16:1) + CTP <=> diphosphate + CDP-diacylglycerol (1-18:0, 2-16:1) in the cytoplasm. CDP-diacylglycerol synthase (1-18:0, 2-16:1), ER membrane, encoded by CDS1 [YBR029C].
- CDP-diacylglycerol (1-18:0, 2-16:1) + L-serine => 2 H+ + CMP + phosphatidyl-L-serine (1-18:0, 2-16:1) in the cytoplasm. PS synthase (1-18:0, 2-16:1), ER membrane, encoded by CHO1 [YER026C]. model.S(1281,1140) curated (PR #222)
- H+ + diglyceride (1-18:1, 2-16:1) + CTP => phosphatidate (1-18:1, 2-16:1) + CDP in the cytoplasm. DAG kinase (1-18:1, 2-16:1), ER membrane, encoded by DGK1 [YOR311C]. model.S(1281,1207) curated (PR #222)
- H+ + phosphatidate (1-18:1, 2-16:1) + CTP <=> diphosphate + CDP-diacylglycerol (1-18:1, 2-16:1) in the cytoplasm. CDP-diacylglycerol synthase (1-18:1, 2-16:1), ER membrane, encoded by CDS1 [YBR029C].
- CDP-diacylglycerol (1-18:1, 2-16:1) + L-serine => 2 H+ + CMP + phosphatidyl-L-serine (1-18:1, 2-16:1) in the cytoplasm. PS synthase (1-18:1, 2-16:1), ER membrane, encoded by CHO1 [YER026C]. model.S(1281,1141) curated (PR #222)
- H+ + diglyceride (1-16:0, 2-18:1) + CTP => phosphatidate (1-16:0, 2-18:1) + CDP in the cytoplasm. DAG kinase (1-16:0, 2-18:1), ER membrane, encoded by DGK1 [YOR311C]. model.S(1281,1208) curated (PR #222)
- H+ + phosphatidate (1-16:0, 2-18:1) + CTP <=> diphosphate + CDP-diacylglycerol (1-16:0, 2-18:1) in the cytoplasm. CDP-diacylglycerol synthase (1-16:0, 2-18:1), ER membrane, encoded by CDS1 [YBR029C].
- CDP-diacylglycerol (1-16:0, 2-18:1) + L-serine => 2 H+ + CMP + phosphatidyl-L-serine (1-16:0, 2-18:1) in the cytoplasm. PS synthase (1-16:0, 2-18:1), ER membrane, encoded by CHO1 [YER026C]. model.S(1281,1142) curated (PR #222)
- H+ + diglyceride (1-16:1, 2-18:1) + CTP => phosphatidate (1-16:1, 2-18:1) + CDP in the cytoplasm. DAG kinase (1-16:1, 2-18:1), ER membrane, encoded by DGK1 [YOR311C]. model.S(1281,1209) curated (PR #222)
- H+ + phosphatidate (1-16:1, 2-18:1) + CTP <=> diphosphate + CDP-diacylglycerol (1-16:1, 2-18:1) in the cytoplasm. CDP-diacylglycerol synthase (1-16:1, 2-18:1), ER membrane, encoded by CDS1 [YBR029C].
- CDP-diacylglycerol (1-16:1, 2-18:1) + L-serine => 2 H+ + CMP + phosphatidyl-L-serine (1-16:1, 2-18:1) in the cytoplasm. PS synthase (1-16:1, 2-18:1), ER membrane, encoded by CHO1 [YER026C]. model.S(1281,1143) curated (PR #222)
- H+ + diglyceride (1-18:0, 2-18:1) + CTP => phosphatidate (1-18:0, 2-18:1) + CDP in the cytoplasm. DAG kinase (1-18:0, 2-18:1), ER membrane, encoded by DGK1 [YOR311C]. model.S(1281,1210) curated (PR #222)
- H+ + phosphatidate (1-18:0, 2-18:1) + CTP <=> diphosphate + CDP-diacylglycerol (1-18:0, 2-18:1) in the cytoplasm. CDP-diacylglycerol synthase (1-18:0, 2-18:1), ER membrane, encoded by CDS1 [YBR029C].
- CDP-diacylglycerol (1-18:0, 2-18:1) + L-serine => 2 H+ + CMP + phosphatidyl-L-serine (1-18:0, 2-18:1) in the cytoplasm. PS synthase (1-18:0, 2-18:1), ER membrane, encoded by CHO1 [YER026C]. model.S(1281,1144) curated (PR #222)
- H+ + diglyceride (1-18:1, 2-18:1) + CTP => phosphatidate (1-18:1, 2-18:1) + CDP in the cytoplasm. DAG kinase (1-18:1, 2-18:1), ER membrane, encoded by DGK1 [YOR311C]. model.S(1281,1211) curated (PR #222)
- H+ + phosphatidate (1-18:1, 2-18:1) + CTP <=> diphosphate + CDP-diacylglycerol (1-18:1, 2-18:1) in the cytoplasm. CDP-diacylglycerol synthase (1-18:1, 2-18:1), ER membrane, encoded by CDS1 [YBR029C].
- CDP-diacylglycerol (1-18:1, 2-18:1) + L-serine => 2 H+ + CMP + phosphatidyl-L-serine (1-18:1, 2-18:1) in the cytoplasm. PS synthase (1-18:1, 2-18:1), ER membrane, encoded by CHO1 [YER026C]. model.S(1281,1145) curated (PR #222)
- diglyceride (1-16:0, 2-16:1) + CDP-ethanolamine => H+ + CMP + phosphatidylethanolamine (1-16:0, 2-16:1) in the cytoplasm. ethanolaminephosphotransferase (1-16:0, 2-16:1), ER membrane, encoded by EPT1 [YHR123W].
- phosphatidylethanolamine (1-16:0, 2-16:1) + S-adenosyl-L-methionine => H+ + S-adenosyl-L-homocysteine + phosphatidyl-N-methylethanolamine (1-16:0, 2-16:1) in the cytoplasm. PE methyltransferase (1-16:0, 2-16:1), ER membrane, encoded by CHO2 [YGR157W] or OPI3 [YJR073C].
- S-adenosyl-L-methionine + phosphatidyl-N-methylethanolamine (1-16:0, 2-16:1) => H+ + S-adenosyl-L-homocysteine + phosphatidyl-N,N-dimethylethanolamine (1-16:0, 2-16:1) in the cytoplasm. phosphatidyl-N-methylethanolamine methyltransferase (1-16:0, 2-16:1), ER membrane, encoded by OPI3 [YJR073C].
- S-adenosyl-L-methionine + phosphatidyl-N,N-dimethylethanolamine (1-16:0, 2-16:1) => H+ + S-adenosyl-L-homocysteine + phosphatidylcholine (1-16:0, 2-16:1) in the cytoplasm. phosphatidyl-N,N-dimethylethanolamine methyltransferase (1-16:0, 2-16:1), ER membrane, encoded by OPI3 [YJR073C].
- diglyceride (1-16:1, 2-16:1) + CDP-ethanolamine => H+ + CMP + phosphatidylethanolamine (1-16:1, 2-16:1) in the cytoplasm. ethanolaminephosphotransferase (1-16:1, 2-16:1), ER membrane, encoded by EPT1 [YHR123W].
- S-adenosyl-L-methionine + phosphatidylethanolamine (1-16:1, 2-16:1) => H+ + S-adenosyl-L-homocysteine + phosphatidyl-N-methylethanolamine (1-16:1, 2-16:1) in the cytoplasm. PE methyltransferase (1-16:1, 2-16:1), ER membrane, encoded by CHO2 [YGR157W] or OPI3 [YJR073C].
- S-adenosyl-L-methionine + phosphatidyl-N-methylethanolamine (1-16:1, 2-16:1) => H+ + S-adenosyl-L-homocysteine + phosphatidyl-N,N-dimethylethanolamine (1-16:1, 2-16:1) in the cytoplasm. phosphatidyl-N-methylethanolamine methyltransferase (1-16:1, 2-16:1), ER membrane, encoded by OPI3 [YJR073C].
- S-adenosyl-L-methionine + phosphatidyl-N,N-dimethylethanolamine (1-16:1, 2-16:1) => H+ + S-adenosyl-L-homocysteine + phosphatidylcholine (1-16:1, 2-16:1) in the cytoplasm. phosphatidyl-N,N-dimethylethanolamine methyltransferase (1-16:1, 2-16:1), ER membrane, encoded by OPI3 [YJR073C].
- diglyceride (1-18:0, 2-16:1) + CDP-ethanolamine => H+ + CMP + phosphatidylethanolamine (1-18:0, 2-16:1) in the cytoplasm. ethanolaminephosphotransferase (1-18:0, 2-16:1), ER membrane, encoded by EPT1 [YHR123W].
- S-adenosyl-L-methionine + phosphatidylethanolamine (1-18:0, 2-16:1) => H+ + S-adenosyl-L-homocysteine + phosphatidyl-N-methylethanolamine (1-18:0, 2-16:1) in the cytoplasm. PE methyltransferase (1-18:0, 2-16:1), ER membrane, encoded by CHO2 [YGR157W] or OPI3 [YJR073C].
- S-adenosyl-L-methionine + phosphatidyl-N-methylethanolamine (1-18:0, 2-16:1) => H+ + S-adenosyl-L-homocysteine + phosphatidyl-N,N-dimethylethanolamine (1-18:0, 2-16:1) in the cytoplasm. phosphatidyl-N-methylethanolamine methyltransferase (1-18:0, 2-16:1), ER membrane, encoded by OPI3 [YJR073C].
- S-adenosyl-L-methionine + phosphatidyl-N,N-dimethylethanolamine (1-18:0, 2-16:1) => H+ + S-adenosyl-L-homocysteine + phosphatidylcholine (1-18:0, 2-16:1) in the cytoplasm. phosphatidyl-N,N-dimethylethanolamine methyltransferase (1-18:0, 2-16:1), ER membrane, encoded by OPI3 [YJR073C].
- diglyceride (1-18:1, 2-16:1) + CDP-ethanolamine => H+ + CMP + phosphatidylethanolamine (1-18:1, 2-16:1) in the cytoplasm. ethanolaminephosphotransferase (1-18:1, 2-16:1), ER membrane, encoded by EPT1 [YHR123W].
- S-adenosyl-L-methionine + phosphatidylethanolamine (1-18:1, 2-16:1) => H+ + S-adenosyl-L-homocysteine + phosphatidyl-N-methylethanolamine (1-18:1, 2-16:1) in the cytoplasm. PE methyltransferase (1-18:1, 2-16:1), ER membrane, encoded by CHO2 [YGR157W] or OPI3 [YJR073C].
- S-adenosyl-L-methionine + phosphatidyl-N-methylethanolamine (1-18:1, 2-16:1) => H+ + S-adenosyl-L-homocysteine + phosphatidyl-N,N-dimethylethanolamine (1-18:1, 2-16:1) in the cytoplasm. phosphatidyl-N-methylethanolamine methyltransferase (1-18:1, 2-16:1), ER membrane, encoded by OPI3 [YJR073C].
- S-adenosyl-L-methionine + phosphatidyl-N,N-dimethylethanolamine (1-18:1, 2-16:1) => H+ + S-adenosyl-L-homocysteine + phosphatidylcholine (1-18:1, 2-16:1) in the cytoplasm. phosphatidyl-N,N-dimethylethanolamine methyltransferase (1-18:1, 2-16:1), ER membrane, encoded by OPI3 [YJR073C].
- diglyceride (1-16:0, 2-18:1) + CDP-ethanolamine => H+ + CMP + phosphatidylethanolamine (1-16:0, 2-18:1) in the cytoplasm. ethanolaminephosphotransferase (1-16:0, 2-18:1), ER membrane, encoded by EPT1 [YHR123W].
- S-adenosyl-L-methionine + phosphatidylethanolamine (1-16:0, 2-18:1) => H+ + S-adenosyl-L-homocysteine + phosphatidyl-N-methylethanolamine (1-16:0, 2-18:1) in the cytoplasm. PE methyltransferase (1-16:0, 2-18:1), ER membrane, encoded by CHO2 [YGR157W] or OPI3 [YJR073C].
- S-adenosyl-L-methionine + phosphatidyl-N-methylethanolamine (1-16:0, 2-18:1) => H+ + S-adenosyl-L-homocysteine + phosphatidyl-N,N-dimethylethanolamine (1-16:0, 2-18:1) in the cytoplasm. phosphatidyl-N-methylethanolamine methyltransferase (1-16:0, 2-18:1), ER membrane, encoded by OPI3 [YJR073C].
- S-adenosyl-L-methionine + phosphatidyl-N,N-dimethylethanolamine (1-16:0, 2-18:1) => H+ + S-adenosyl-L-homocysteine + phosphatidylcholine (1-16:0, 2-18:1) in the cytoplasm. phosphatidyl-N,N-dimethylethanolamine methyltransferase (1-16:0, 2-18:1), ER membrane, encoded by OPI3 [YJR073C].
- diglyceride (1-16:1, 2-18:1) + CDP-ethanolamine => H+ + CMP + phosphatidylethanolamine (1-16:1, 2-18:1) in the cytoplasm. ethanolaminephosphotransferase (1-16:1, 2-18:1), ER membrane, encoded by EPT1 [YHR123W].
- S-adenosyl-L-methionine + phosphatidylethanolamine (1-16:1, 2-18:1) => H+ + S-adenosyl-L-homocysteine + phosphatidyl-N-methylethanolamine (1-16:1, 2-18:1) in the cytoplasm. PE methyltransferase (1-16:1, 2-18:1), ER membrane, encoded by CHO2 [YGR157W] or OPI3 [YJR073C].
- S-adenosyl-L-methionine + phosphatidyl-N-methylethanolamine (1-16:1, 2-18:1) => H+ + S-adenosyl-L-homocysteine + phosphatidyl-N,N-dimethylethanolamine (1-16:1, 2-18:1) in the cytoplasm. phosphatidyl-N-methylethanolamine methyltransferase (1-16:1, 2-18:1), ER membrane, encoded by OPI3 [YJR073C].
- S-adenosyl-L-methionine + phosphatidyl-N,N-dimethylethanolamine (1-16:1, 2-18:1) => H+ + S-adenosyl-L-homocysteine + phosphatidylcholine (1-16:1, 2-18:1) in the cytoplasm. phosphatidyl-N,N-dimethylethanolamine methyltransferase (1-16:1, 2-18:1), ER membrane, encoded by OPI3 [YJR073C].
- diglyceride (1-18:0, 2-18:1) + CDP-ethanolamine => H+ + CMP + phosphatidylethanolamine (1-18:0, 2-18:1) in the cytoplasm. ethanolaminephosphotransferase (1-18:0, 2-18:1), ER membrane, encoded by EPT1 [YHR123W].
- S-adenosyl-L-methionine + phosphatidylethanolamine (1-18:0, 2-18:1) => H+ + S-adenosyl-L-homocysteine + phosphatidyl-N-methylethanolamine (1-18:0, 2-18:1) in the cytoplasm. PE methyltransferase (1-18:0, 2-18:1), ER membrane, encoded by CHO2 [YGR157W] or OPI3 [YJR073C].
- S-adenosyl-L-methionine + phosphatidyl-N-methylethanolamine (1-18:0, 2-18:1) => H+ + S-adenosyl-L-homocysteine + phosphatidyl-N,N-dimethylethanolamine (1-18:0, 2-18:1) in the cytoplasm. phosphatidyl-N-methylethanolamine methyltransferase (1-18:0, 2-18:1), ER membrane, encoded by OPI3 [YJR073C].
- S-adenosyl-L-methionine + phosphatidyl-N,N-dimethylethanolamine (1-18:0, 2-18:1) => H+ + S-adenosyl-L-homocysteine + phosphatidylcholine (1-18:0, 2-18:1) in the cytoplasm. phosphatidyl-N,N-dimethylethanolamine methyltransferase (1-18:0, 2-18:1), ER membrane, encoded by OPI3 [YJR073C].
- diglyceride (1-18:1, 2-18:1) + CDP-ethanolamine => H+ + CMP + phosphatidylethanolamine (1-18:1, 2-18:1) in the cytoplasm. ethanolaminephosphotransferase (1-18:1, 2-18:1), ER membrane, encoded by EPT1 [YHR123W].
- S-adenosyl-L-methionine + phosphatidylethanolamine (1-18:1, 2-18:1) => H+ + S-adenosyl-L-homocysteine + phosphatidyl-N-methylethanolamine (1-18:1, 2-18:1) in the cytoplasm. PE methyltransferase (1-18:1, 2-18:1), ER membrane, encoded by CHO2 [YGR157W] or OPI3 [YJR073C].
- S-adenosyl-L-methionine + phosphatidyl-N-methylethanolamine (1-18:1, 2-18:1) => H+ + S-adenosyl-L-homocysteine + phosphatidyl-N,N-dimethylethanolamine (1-18:1, 2-18:1) in the cytoplasm. phosphatidyl-N-methylethanolamine methyltransferase (1-18:1, 2-18:1), ER membrane, encoded by OPI3 [YJR073C].
- S-adenosyl-L-methionine + phosphatidyl-N,N-dimethylethanolamine (1-18:1, 2-18:1) => H+ + S-adenosyl-L-homocysteine + phosphatidylcholine (1-18:1, 2-18:1) in the cytoplasm. phosphatidyl-N,N-dimethylethanolamine methyltransferase (1-18:1, 2-18:1), ER membrane, encoded by OPI3 [YJR073C].
- diglyceride (1-16:0, 2-16:1) + CDP-choline => H+ + CMP + phosphatidylcholine (1-16:0, 2-16:1) in the cytoplasm. cholinephosphotransferase (1-16:0, 2-16:1), ER membrane, encoded by EPT1 [YHR123W] or CPT1 [YNL130C].
- diglyceride (1-16:1, 2-16:1) + CDP-choline => H+ + CMP + phosphatidylcholine (1-16:1, 2-16:1) in the cytoplasm. cholinephosphotransferase (1-16:1, 2-16:1), ER membrane, encoded by EPT1 [YHR123W] or CPT1 [YNL130C].
- diglyceride (1-18:0, 2-16:1) + CDP-choline => H+ + CMP + phosphatidylcholine (1-18:0, 2-16:1) in the cytoplasm. cholinephosphotransferase (1-18:0, 2-16:1), ER membrane, encoded by EPT1 [YHR123W] or CPT1 [YNL130C].
- diglyceride (1-18:1, 2-16:1) + CDP-choline => H+ + CMP + phosphatidylcholine (1-18:1, 2-16:1) in the cytoplasm. cholinephosphotransferase (1-18:1, 2-16:1), ER membrane, encoded by EPT1 [YHR123W] or CPT1 [YNL130C].
- diglyceride (1-16:0, 2-18:1) + CDP-choline => H+ + CMP + phosphatidylcholine (1-16:0, 2-18:1) in the cytoplasm. cholinephosphotransferase (1-16:0, 2-18:1), ER membrane, encoded by EPT1 [YHR123W] or CPT1 [YNL130C].
- diglyceride (1-16:1, 2-18:1) + CDP-choline => H+ + CMP + phosphatidylcholine (1-16:1, 2-18:1) in the cytoplasm. cholinephosphotransferase (1-16:1, 2-18:1), ER membrane, encoded by EPT1 [YHR123W] or CPT1 [YNL130C].
- diglyceride (1-18:0, 2-18:1) + CDP-choline => H+ + CMP + phosphatidylcholine (1-18:0, 2-18:1) in the cytoplasm. cholinephosphotransferase (1-18:0, 2-18:1), ER membrane, encoded by EPT1 [YHR123W] or CPT1 [YNL130C].
- diglyceride (1-18:1, 2-18:1) + CDP-choline => H+ + CMP + phosphatidylcholine (1-18:1, 2-18:1) in the cytoplasm. cholinephosphotransferase (1-18:1, 2-18:1), ER membrane, encoded by EPT1 [YHR123W] or CPT1 [YNL130C].
- H2O + cardiolipin (1-16:0, 2-16:1, 3-18:0, 4-16:1) => H+ + stearate + monolysocardiolipin (1-16:0, 2-16:1, 4-16:1) in the cytoplasm. CL (1-16:0, 2-16:1, 3-18:0, 4-16:1) phospholipase (3-position), mitochondrial membrane, encoded by CLD1 [YGR110W].
- phosphatidylcholine (1-16:0, 2-16:1) + H2O => H+ + 1-acylglycerophosphocholine (16:0) + palmitoleate in the cytoplasm. PC phospholipase B (1-16:0, 2-16:1), cell envelope, encoded by PLB1 [YMR008C].
- H2O + 1-acylglycerophosphocholine (16:0) => H+ + sn-glycero-3-phosphocholine + palmitate in the cytoplasm. LPC phospholipase B (16:0), cell envelope, encoded by PLB1 [YMR008C].
- H2O + phosphatidylcholine (1-16:1, 2-16:1) => H+ + palmitoleate + 1-acylglycerophosphocholine (16:1) in the cytoplasm. PC phospholipase B (1-16:1, 2-16:1), cell envelope, encoded by PLB1 [YMR008C].
- H2O + 1-acylglycerophosphocholine (16:1) => H+ + sn-glycero-3-phosphocholine + palmitoleate in the cytoplasm. LPC phospholipase B (16:1), cell envelope, encoded by PLB1 [YMR008C].
- H2O + phosphatidylcholine (1-18:0, 2-16:1) => H+ + palmitoleate + 1-acylglycerophosphocholine (18:0) in the cytoplasm. PC phospholipase B (1-18:0, 2-16:1), cell envelope, encoded by PLB1 [YMR008C].
- H2O + 1-acylglycerophosphocholine (18:0) => H+ + sn-glycero-3-phosphocholine + stearate in the cytoplasm. LPC phospholipase B (18:0), cell envelope, encoded by PLB1 [YMR008C].
- H2O + phosphatidylcholine (1-18:1, 2-16:1) => H+ + palmitoleate + 1-acylglycerophosphocholine (18:1) in the cytoplasm. PC phospholipase B (1-18:1, 2-16:1), cell envelope, encoded by PLB1 [YMR008C].
- H2O + 1-acylglycerophosphocholine (18:1) => H+ + sn-glycero-3-phosphocholine + oleate in the cytoplasm. LPC phospholipase B (18:1), cell envelope, encoded by PLB1 [YMR008C].
- H2O + phosphatidylcholine (1-16:0, 2-18:1) => H+ + 1-acylglycerophosphocholine (16:0) + oleate in the cytoplasm. PC phospholipase B (1-16:0, 2-18:1), cell envelope, encoded by PLB1 [YMR008C].
- H2O + phosphatidylcholine (1-16:1, 2-18:1) => H+ + 1-acylglycerophosphocholine (16:1) + oleate in the cytoplasm. PC phospholipase B (1-16:1, 2-18:1), cell envelope, encoded by PLB1 [YMR008C].
- H2O + phosphatidylcholine (1-18:0, 2-18:1) => H+ + 1-acylglycerophosphocholine (18:0) + oleate in the cytoplasm. PC phospholipase B (1-18:0, 2-18:1), cell envelope, encoded by PLB1 [YMR008C].
- H2O + phosphatidylcholine (1-18:1, 2-18:1) => H+ + 1-acylglycerophosphocholine (18:1) + oleate in the cytoplasm. PC phospholipase B (1-18:1, 2-18:1), cell envelope, encoded by PLB1 [YMR008C].
- H2O + phosphatidylethanolamine (1-16:0, 2-16:1) => H+ + palmitoleate + 1-acylglycerophosphoethanolamine (16:0) in the cytoplasm. PE phospholipase B (1-16:0, 2-16:1), cell envelope, encoded by PLB2 [YMR006C] or PLB1 [YMR008C].
- H2O + 1-acylglycerophosphoethanolamine (16:0) => H+ + palmitate + sn-glycero-3-phosphoethanolamine in the cytoplasm. LPE phospholipase B (16:0), cell envelope, encoded by PLB2 [YMR006C] or PLB1 [YMR008C].
- H2O + phosphatidylethanolamine (1-16:1, 2-16:1) => H+ + palmitoleate + 1-acylglycerophosphoethanolamine (16:1) in the cytoplasm. PE phospholipase B (1-16:1, 2-16:1), cell envelope, encoded by PLB2 [YMR006C] or PLB1 [YMR008C].
- H2O + 1-acylglycerophosphoethanolamine (16:1) => H+ + palmitoleate + sn-glycero-3-phosphoethanolamine in the cytoplasm. LPE phospholipase B (16:1), cell envelope, encoded by PLB2 [YMR006C] or PLB1 [YMR008C].
- H2O + phosphatidylethanolamine (1-18:0, 2-16:1) => H+ + palmitoleate + 1-acylglycerophosphoethanolamine (18:0) in the cytoplasm. PE phospholipase B (1-18:0, 2-16:1), cell envelope, encoded by PLB2 [YMR006C] or PLB1 [YMR008C].
- H2O + 1-acylglycerophosphoethanolamine (18:0) => H+ + stearate + sn-glycero-3-phosphoethanolamine in the cytoplasm. LPE phospholipase B (18:0), cell envelope, encoded by PLB2 [YMR006C] or PLB1 [YMR008C].
- H2O + phosphatidylethanolamine (1-18:1, 2-16:1) => H+ + palmitoleate + 1-acylglycerophosphoethanolamine (18:1) in the cytoplasm. PE phospholipase B (1-18:1, 2-16:1), cell envelope, encoded by PLB2 [YMR006C] or PLB1 [YMR008C].
- H2O + 1-acylglycerophosphoethanolamine (18:1) => H+ + oleate + sn-glycero-3-phosphoethanolamine in the cytoplasm. LPE phospholipase B (18:1), cell envelope, encoded by PLB2 [YMR006C] or PLB1 [YMR008C].
- H2O + phosphatidylethanolamine (1-16:0, 2-18:1) => H+ + oleate + 1-acylglycerophosphoethanolamine (16:0) in the cytoplasm. PE phospholipase B (1-16:0, 2-18:1), cell envelope, encoded by PLB2 [YMR006C] or PLB1 [YMR008C].
- H2O + phosphatidylethanolamine (1-16:1, 2-18:1) => H+ + oleate + 1-acylglycerophosphoethanolamine (16:1) in the cytoplasm. PE phospholipase B (1-16:1, 2-18:1), cell envelope, encoded by PLB2 [YMR006C] or PLB1 [YMR008C].
- H2O + phosphatidylethanolamine (1-18:0, 2-18:1) => H+ + oleate + 1-acylglycerophosphoethanolamine (18:0) in the cytoplasm. PE phospholipase B (1-18:0, 2-18:1), cell envelope, encoded by PLB2 [YMR006C] or PLB1 [YMR008C].
- H2O + phosphatidylethanolamine (1-18:1, 2-18:1) => H+ + oleate + 1-acylglycerophosphoethanolamine (18:1) in the cytoplasm. PE phospholipase B (1-18:1, 2-18:1), cell envelope, encoded by PLB2 [YMR006C] or PLB1 [YMR008C].
- 1-phosphatidyl-1D-myo-inositol (1-18:1, 2-18:1) + H2O => H+ + oleate + 1-acylglycerophosphoinositol (18:1) in the cytoplasm. PI phospholipase B (1-18:1, 2-18:1), cell envelope, encoded by PLB3 [YOL011W].
- H2O + 1-acylglycerophosphoinositol (18:1) => 2 H+ + oleate + 1-(sn-glycero-3-phospho)-1D-myo-inositol in the cytoplasm. LPI phospholipase B (18:1), cell envelope, encoded by PLB3 [YOL011W]. model.S(600,1755) curated (PR #222)
- H2O + phosphatidylglycerol (1-16:0, 2-16:1) => 2 H+ + glycerol 3-phosphate + diglyceride (1-16:0, 2-16:1) in the cytoplasm. PG phospholipase C (1-16:0, 2-16:1), mitochondrial membrane, encoded by PGC1 [YPL206C]. model.S(1588,1772) curated (PR #222)
- H2O + phosphatidylglycerol (1-16:1, 2-16:1) => 2 H+ + glycerol 3-phosphate + diglyceride (1-16:1, 2-16:1) in the cytoplasm. PG phospholipase C (1-16:1, 2-16:1), mitochondrial membrane, encoded by PGC1 [YPL206C]. model.S(1588,1773) curated (PR #222)
- H2O + phosphatidylglycerol (1-18:1, 2-16:1) => 2 H+ + glycerol 3-phosphate + diglyceride (1-18:1, 2-16:1) in the cytoplasm. PG phospholipase C (1-18:1, 2-16:1), mitochondrial membrane, encoded by PGC1 [YPL206C]. model.S(1588,1775) curated (PR #222)
- H2O + phosphatidylglycerol (1-16:0, 2-18:1) => 2 H+ + glycerol 3-phosphate + diglyceride (1-16:0, 2-18:1) in the cytoplasm. PG phospholipase C (1-16:0, 2-18:1), mitochondrial membrane, encoded by PGC1 [YPL206C]. model.S(1588,1776) curated (PR #222)
- H2O + phosphatidylglycerol (1-16:1, 2-18:1) => 2 H+ + glycerol 3-phosphate + diglyceride (1-16:1, 2-18:1) in the cytoplasm. PG phospholipase C (1-16:1, 2-18:1), mitochondrial membrane, encoded by PGC1 [YPL206C]. model.S(1588,1777) curated (PR #222)
- H+ + H2O + phosphatidylcholine (1-18:0, 2-18:1) => choline + phosphatidate (1-18:0, 2-18:1) in the cytoplasm. PC phospholipase D (1-18:0, 2-18:1), cell envelope, encoded by SPO14 [YKR031C]. model.S(600,1784) curated (PR #222)